AGORA2 Escherichia coli EC1863: Pyruvate metabolism
Organism: Escherichia coli EC1863
35 reactions and 69 genes.

- Water + S-(2-Hydroxyacyl)glutathione <-> 2-Hydroxy carboxylate + Reduced glutathione in the cytosol. S-(2-Hydroxyacyl)glutathione hydrolase, encoded by WP_000286494.1.
- Reduced glutathione + methylglyoxal -> (R)-S-lactoylglutathionate(1-) in the cytosol. Lactoylglutathione Lyase (EC 4.4.1.5), encoded by WP_001237796.1 or ECEC1863_RS15950.
- Water + (R)-S-lactoylglutathionate(1-) -> Reduced glutathione + proton + D-lactate in the cytosol. Hydroxyacylglutathione Hydrolase (EC 3.1.2.6), encoded by (WP_001052715.1 or ECEC1863_RS24615) or WP_000286494.1.
- 2 Ferricytochrome c + D-lactate -> 2 Ferrocytochrome C + 2 proton + Pyruvate in the cytosol. D-Lactate dehydrogenase irreversible (EC 1.1.2.4, 1.1.2.5), encoded by ECEC1863_RS12795 or ECEC1863_RS17185 or WP_000097342.1.
- 2-Oxobutanoate + proton + Pyruvate -> (S)-2-Aceto-2-hydroxybutanoate + Carbon dioxide in the cytosol. 2-aceto-2-hydroxybutanoate synthase (EC 2.2.1.6), encoded by WP_000751612.1 or WP_000168421.1.
- Propanal + Pyruvate <-> 4-Hydroxy-2-oxohexanoate in the cytosol. 4-hydroxy-2-oxohexanoate pyruvate-lyase (propanal-forming), encoded by WP_001013525.1 or ECEC1863_RS23800.
- D-lactate + Nicotinamide adenine dinucleotide <-> proton + Nicotinamide adenine dinucleotide - reduced + Pyruvate in the cytosol. D-Lactate Dehydrogenase (EC 1.1.1.28), encoded by (ECEC1863_RS17185 or ECEC1863_RS12795 or WP_000097342.1) or (WP_000097342.1 or ECEC1863_RS17185 or ECEC1863_RS12795).
- Coenzyme A + Pyruvate -> Acetyl-CoA + Formate in the cytosol. pyruvate formate lyase (EC 2.3.1.54), encoded by (ECEC1863_RS03480 or ECEC1863_RS07870) or (ECEC1863_RS03475 or ECEC1863_RS21390 or ECEC1863_RS20980).
- Acetaldehyde + Coenzyme A + Nicotinamide adenine dinucleotide <-> Acetyl-CoA + proton + Nicotinamide adenine dinucleotide - reduced in the cytosol. acetaldehyde dehydrogenase (acetylating) (EC 1.2.1.10), encoded by WP_000044300.1 or ECEC1863_RS18115 or ECEC1863_RS11020.
- Acetyl-CoA + Carboxybiotin-carboxyl-carrier protein -> Holocarboxylase (biotin covalent bound to Lys residue of apoC) + Malonyl-CoA in the cytosol. Acetyl-CoA:carbon-dioxide ligase (ADP-forming) (EC 6.4.1.2), encoded by ECEC1863_RS11900 and ECEC1863_RS00415.
- Acetyl-CoA + Carbon dioxide + Reduced ferredoxin <-> Coenzyme A + Oxidized ferredoxin + proton + Pyruvate in the cytosol. Pyruvate-flavodoxin oxidoreductase (EC 1.2.7.-) (EC 1.2.7.1), encoded by ECEC1863_RS17195.
- Water + Pyruvate + Ubiquinone-8 -> Acetate + Carbon dioxide + Ubiquinol-8 in the cytosol. pyruvate oxidase (EC 1.2.2.2), encoded by ECEC1863_RS21125.
- Acetate + ATP <-> Acetyl phosphate + ADP in the cytosol. acetate kinase (EC 2.7.2.1), encoded by (WP_000095707.1 or ECEC1863_RS12000 or ECEC1863_RS07865) or (WP_001301837.1 or ECEC1863_RS07865).
- Acetyl phosphate + Water -> Acetate + proton + hydrogenphosphate in the cytosol. acylphosphatase (2) (EC 3.6.1.7), encoded by ECEC1863_RS20670.
- Acetate + Diphosphate -> Acetyl phosphate + hydrogenphosphate in the cytosol. Pyrophosphate:acetate phosphotransferase, encoded by WP_000661633.1 or WP_000038002.1 or ECEC1863_RS22965 or WP_000855395.1 or ECEC1863_RS23970.
- Acetyl-CoA + hydrogenphosphate <-> Acetyl phosphate + Coenzyme A in the cytosol. phosphotransacetylase (EC 2.3.1.8), encoded by WP_000582946.1 or WP_000086716.1 or ECEC1863_RS11995.
- proton + O2 + hydrogenphosphate + Pyruvate -> Acetyl phosphate + Carbon dioxide + Hydrogen peroxide in the cytosol. pyruvate oxidase (EC 1.2.3.3), encoded by WP_000815358.1.
- Formate + proton -> Carbon dioxide + Hydrogen in the cytosol. Formate-hydrogen lyase (EC 1.2.1.2, 1.12.1.2), no gene assigned.
- D-lactate + Ubiquinone-8 -> Pyruvate + Ubiquinol-8 in the cytosol. D-lactate dehydrogenase (EC 1.1.2.4), encoded by ECEC1863_RS17185 or ECEC1863_RS12795 or WP_000097342.1.
- Aminoacetaldehyde + Water + Nicotinamide adenine dinucleotide <-> Glycine + 2 proton + Nicotinamide adenine dinucleotide - reduced in the cytosol. aldehyde dehydrogenase (aminoacetaldehyde, nad[c]) (EC 1.2.1.3), encoded by WP_000115947.1 or WP_001075665.1 or WP_001301920.1 or WP_000153502.1 or WP_000048659.1.
- (R)-Acetoin <-> (S)-Acetoin in the cytosol. (R)-Acetoin racemase, encoded by WP_000816280.1 or ECEC1863_RS06705.
- Carbon dioxide + Nicotinamide adenine dinucleotide - reduced + Succinyl-CoA -> 2-Oxoglutarate + Coenzyme A + Nicotinamide adenine dinucleotide in the cytosol. 2-Oxogluterate synthase (EC 1.2.4.2, 1.8.1.4, 2.3.1.61), encoded by ECEC1863_RS22130 or ECEC1863_RS22125.
- D-Glyceraldehyde + proton + Nicotinamide adenine dinucleotide - reduced <-> Glycerol + Nicotinamide adenine dinucleotide in the cytosol. alcohol dehydrogenase (glycerol) (EC 1.1.1.1), encoded by (ECEC1863_RS16820 or ECEC1863_RS23935 or ECEC1863_RS01875 or ECEC1863_RS05525 or ECEC1863_RS18115 or WP_000737331.1) or WP_001186359.1.
- (S)-lactaldehyde + Nicotinamide adenine dinucleotide -> proton + methylglyoxal + Nicotinamide adenine dinucleotide - reduced in the cytosol. Alcohol Dehydrogenase (L-Lactaldehyde) (EC 1.1.1.21, 1.1.1.6), encoded by WP_001186359.1.
- Water + (S)-lactaldehyde + Nicotinamide adenine dinucleotide -> 2 proton + L-lactate + Nicotinamide adenine dinucleotide - reduced in the cytosol. Lactaldehyde Dehydrogenase (EC 1.2.1.22), encoded by ECEC1863_RS05535 or ECEC1863_RS17100.
- L-lactate -> Acetaldehyde + Formate in the cytosol. S lactate acetaldehyde lyase formate forming, encoded by ECEC1863_RS01395.
- 2 Ferricytochrome c + L-lactate -> 2 Ferrocytochrome C + 2 proton + Pyruvate in the cytosol. L-Lactate dehydrogenase, irreversible, encoded by ECEC1863_RS05450.
- L-lactate + Ubiquinone-8 -> Pyruvate + Ubiquinol-8 in the cytosol. L-Lactate dehydrogenase (ubiquinone) (EC 1.1.2.3), encoded by ECEC1863_RS05450.
- L-lactate + Menaquinone 8 -> Menaquinol 8 + Pyruvate in the cytosol. L-Lactate dehydrogenase (menaquinone) (EC 1.1.2.3), encoded by ECEC1863_RS05450.
- glycolaldehyde + proton + Nicotinamide adenine dinucleotide - reduced <-> 1,2-Ethanediol + Nicotinamide adenine dinucleotide in the cytosol. Lactaldehyde reductase (glycolaldehyde), encoded by WP_000013596.1 or ECEC1863_RS09460.
- L-malate + Nicotinamide adenine dinucleotide phosphate -> Carbon dioxide + Nicotinamide adenine dinucleotide phosphate - reduced + Pyruvate in the cytosol. Malic Enzyme (NADP) (EC 1.1.1.40), encoded by ECEC1863_RS10980.
- glycerone + Phosphoenolpyruvate -> Dihydroxyacetone phosphate + Pyruvate in the cytosol. Dihydroxyacetone phosphotransferase (EC 2.7.1.121), encoded by ECEC1863_RS18315 or ECEC1863_RS18315 or ECEC1863_RS18315 or ECEC1863_RS18310 or ECEC1863_RS18315 or ECEC1863_RS18305.
- Dihydroxyacetone phosphate -> methylglyoxal + hydrogenphosphate in the cytosol. Methylglyoxal Synthase (EC 4.2.3.3), encoded by ECEC1863_RS20695 or WP_000424181.1.
- Carbon dioxide + Water + Phosphoenolpyruvate -> proton + Oxaloacetate + hydrogenphosphate in the cytosol. phosphoenolpyruvate carboxylase (EC 4.1.1.31), encoded by WP_001005582.1 or ECEC1863_RS03455.
- Oxaloacetate + Diphosphate -> Carbon dioxide + Phosphoenolpyruvate + hydrogenphosphate in the cytosol. Pyrophosphate:oxaloacetate carboxy-lyase (transphosphorylating), encoded by WP_000122080.1 or ECEC1863_RS08820.